Aminosugar metabolism in Thermus scotoductus K1 1
Subsystem of AGORA2 Thermus scotoductus K1 1, a genome-scale metabolic model of Thermus scotoductus K1 1, version 2.01. It holds 11 reactions and 8 genes.

1. N-Acetylglucosamine-6-Phosphate Deacetylase, EC 3.5.1.25
   N-acetyl-D-glucosamine 6-phosphate(2-) + Water → Acetate + D-Glucosamine 6-phosphate  (cytosol)
   Genes: AN926_RS03895
   Rhea 22939; KEGG R02059; MetaNetX MNXR95528

2. Glucosamine-6-Phosphate Deaminase, EC 3.5.99.6
   D-Glucosamine 6-phosphate + Water → D-Fructose 6-phosphate + Ammonium  (cytosol)
   Genes: AN926_RS05625
   Rhea 12175; KEGG R00765; MetaNetX MNXR99905

3. Glutamine-Fructose-6-Phosphate Transaminase, EC 2.6.1.16
   D-Fructose 6-phosphate + L-glutamine → D-Glucosamine 6-phosphate + L-glutamate  (cytosol)
   Genes: AN926_RS01035
   MetaNetX MNXR100107

4. Hexosaminidase, EC 3.2.1.52
   N,N-diacetylchitobiose + Water ⇌ 2 N-acetyl-D-glucosamine  (cytosol)
   Genes: AN926_RS03920
   MetaNetX MNXR5635

5. UDP-N-Acetylglucosamine Diphosphorylase, EC 2.7.7.23
   N-Acetyl-D-glucosamine 1-phosphate + proton + UTP → Diphosphate + UDP-N-acetyl-alpha-D-glucosamine(2-)  (cytosol)
   Genes: AN926_RS10925 and AN926_RS10925
   MetaNetX MNXR105033

6. UDP-N-acetylglucosamine 2-epimerase, EC 5.1.3.14
   UDP-N-acetyl-alpha-D-glucosamine(2-) ⇌ UDP-N-acetyl-D-mannosamine  (cytosol)
   Genes: AN926_RS11530
   MetaNetX MNXR55976

7. beta-1,4-N-acetylmannosaminyltransferase, EC 2.4.1.187
   UDP-N-acetyl-D-mannosamine + Undecaprenyl diphospho N-acetyl-glucosamine ⇌ N-Acetyl-beta-D-mannosaminyl-1,4-N-acetyl-D- glucosaminyldiphosphoundecaprenol + proton + UDP  (cytosol)
   MetaNetX MNXR71097

8. UDP-N-acetyl-D-glucosamine 2-epimerase (Hydrolysis), EC 3.2.1.183, 5.1.3.14, 5.1.3.7
   Water + UDP-N-acetyl-alpha-D-glucosamine(2-) ⇌ N-acetyl-D-mannosamine + proton + UDP  (cytosol)
   Genes: AN926_RS11530
   KEGG R00414; MetaNetX MNXR105025

9. UDP-N-Acetylglucosamine 4-Epimerase, EC 5.1.3.7
   UDP-N-acetyl-alpha-D-glucosamine(2-) ⇌ UDP-N-acetyl-D-galactosamine(2-)  (cytosol)
   Genes: AN926_RS10455
   MetaNetX MNXR55978

10. UDP-N-acetylglucosamine 1-carboxyvinyltransferase (EC 2.5.1.7)
   Phosphoenolpyruvate + UDP-N-acetyl-alpha-D-glucosamine(2-) ⇌ hydrogenphosphate + UDP-N-acetyl-3-O-(1-carboxyvinyl)-D-glucosamine  (cytosol)
   MetaNetX MNXR55980

11. UDPgalactopyranose mutase, EC 5.4.99.9
   UDP-D-galactose(2-) → UDP-D-galacto-1,4-furanose  (cytosol)
   Genes: AN926_RS02650
   MetaNetX MNXR55999